A KEGG organism pathway
Organism: Salmonella enterica subsp. enterica serovar Enteritidis EC20090135 (Prokaryotes > Bacteria > Enterobacteria > Salmonella)
The steps and any description are KEGG's general ones. This genome's genes are matched to them by orthology.

[Reactions]
- 1-Hydroxymethylnaphthalene => 1-Naphthaldehyde. 1-Hydroxymethylnaphthalene + NAD+ <=> 1-Naphthaldehyde + NADH + H+ (R06917, EC 1.1.1.1). Catalysed by alcohol dehydrogenase: AU38_19820; S-(hydroxymethyl)glutathione dehydrogenase / alcohol dehydrogenase: AU38_07365; acetaldehyde dehydrogenase / alcohol dehydrogenase: AU38_06620; alcohol dehydrogenase, propanol-preferring: adhP (AU38_07685).
- (2-Naphthyl)methanol => 2-Naphthaldehyde. (2-Naphthyl)methanol + NAD+ <=> 2-Naphthaldehyde + NADH + H+ (R06927, EC 1.1.1.1). Catalysed by alcohol dehydrogenase: AU38_19820; S-(hydroxymethyl)glutathione dehydrogenase / alcohol dehydrogenase: AU38_07365; acetaldehyde dehydrogenase / alcohol dehydrogenase: AU38_06620; alcohol dehydrogenase, propanol-preferring: adhP.

This pathway is Naphthalene degradation - Salmonella enterica subsp. enterica serovar Enteritidis EC20090135.
KEGG pathway sena00626
Class: Metabolism > Xenobiotics biodegradation and metabolism
